EMBL GEMs Thiobacimonas profunda JLT2016: Glycerophospholipid metabolism
Organism: Thiobacimonas profunda JLT2016
109 reactions and 20 genes.
The model file names no subsystems; reactions are grouped by the subsystem or pathway that their identifiers have in BiGG, VMH, KEGG or MetaCyc, so a group may be only a fragment of its pathway.

1. Acyl-(acyl carrier protein):phosphate acyltransferase (C12:0)
   Dodecanoyl-ACP (n-C12:0ACP) + H+ + Phosphate -> Acyl carrier protein + Dodecanoly-phosphate (n-C12:0)  (cytosol)
   Genes: WP_076624432.1 or (WP_017469623.1 and WP_076624432.1)

2. Acyl-phosphate:glycerol-3-phosphate acyltransferase (C12:0)
   Dodecanoly-phosphate (n-C12:0) + Glycerol 3-phosphate -> 1-dodecanoyl-sn-glycerol 3-phosphate + H+ + Phosphate  (cytosol)
   Genes: WP_076622573.1

3. 1-tetradecanoyl-sn-glycerol 3-phosphate O-acyltransferase (n-C12:0), EC 2.3.1.51
   1-dodecanoyl-sn-glycerol 3-phosphate + Dodecanoyl-ACP (n-C12:0ACP) -> Acyl carrier protein + 1,2-didodecanoyl-sn-glycerol 3-phosphate  (cytosol)

4. CDP-diacylglycerol synthetase (n-C12:0), EC 2.7.7.41
   CTP + H+ + 1,2-didodecanoyl-sn-glycerol 3-phosphate -> CDP-1,2-didodecanoylglycerol + Diphosphate  (cytosol)
   Genes: WP_076624701.1

5. Phosphatidylglycerol synthase (n-C12:0), EC 2.7.8.5
   CDP-1,2-didodecanoylglycerol + Glycerol 3-phosphate -> CMP + H+ + Phosphatidylglycerophosphate (didodecanoyl, n-C12:0)  (cytosol)
   Genes: WP_076622523.1

6. Phosphatidylglycerol phosphate phosphatase (n-C14:0), EC 3.1.3.27
   H2O + Phosphatidylglycerophosphate (didodecanoyl, n-C12:0) -> Phosphatidylglycerol (didodecanoyl, n-C12:0) + Phosphate  (cytosol)
   Genes: WP_017469693.1

7. Acylphosphatase (C12:0)
   Dodecanoly-phosphate (n-C12:0) + H2O -> Dodecanoate (n-C12:0) + 2 H+ + Phosphate  (cytosol)
   Genes: WP_017470228.1

8. 2-acyl-glycerophospho-ethanolamine acyltransferase (n-C12:0)
   2-Acyl-sn-glycero-3-phosphoethanolamine (n-C12:0) + ATP + Dodecanoate (n-C12:0) -> AMP + Phosphatidylethanolamine (didodecanoyl, n-C12:0) + Diphosphate  (cytosol)

9. Acyl-(acyl carrier protein):phosphate acyltransferase (C14:0)
   H+ + Myristoyl-ACP (n-C14:0ACP) + Phosphate -> Acyl carrier protein + Tetradecanoyl-phosphate (n-C14:0)  (cytosol)
   Genes: WP_076624432.1 or (WP_017469623.1 and WP_076624432.1)

10. Acyl-phosphate:glycerol-3-phosphate acyltransferase (C14:0)
   Glycerol 3-phosphate + Tetradecanoyl-phosphate (n-C14:0) -> 1-tetradecanoyl-sn-glycerol 3-phosphate + H+ + Phosphate  (cytosol)
   Genes: WP_076622573.1

11. 1-tetradecanoyl-sn-glycerol 3-phosphate O-acyltransferase (n-C14:0), EC 2.3.1.51
   1-tetradecanoyl-sn-glycerol 3-phosphate + Myristoyl-ACP (n-C14:0ACP) -> Acyl carrier protein + 1,2-ditetradecanoyl-sn-glycerol 3-phosphate  (cytosol)

12. CDP-diacylglycerol synthetase (n-C14:0), EC 2.7.7.41
   CTP + H+ + 1,2-ditetradecanoyl-sn-glycerol 3-phosphate -> CDP-1,2-ditetradecanoylglycerol + Diphosphate  (cytosol)
   Genes: WP_076624701.1

13. Phosphatidylglycerol synthase (n-C14:0)
   CDP-1,2-ditetradecanoylglycerol + Glycerol 3-phosphate -> CMP + H+ + Phosphatidylglycerophosphate (ditetradecanoyl, n-C14:0)  (cytosol)
   Genes: WP_076622523.1

14. Phosphatidylglycerol phosphate phosphatase (n-C14:0)
   H2O + Phosphatidylglycerophosphate (ditetradecanoyl, n-C14:0) -> Phosphatidylglycerol (ditetradecanoyl, n-C14:0) + Phosphate  (cytosol)

15. Acylphosphatase (C14:0)
   H2O + Tetradecanoyl-phosphate (n-C14:0) -> 2 H+ + Phosphate + Tetradecanoate (n-C14:0)  (cytosol)
   Genes: WP_017470228.1

16. 2-acyl-glycerophospho-ethanolamine acyltransferase (n-C14:0)
   2-Acyl-sn-glycero-3-phosphoethanolamine (n-C14:0) + ATP + Tetradecanoate (n-C14:0) -> AMP + Phosphatidylethanolamine (ditetradecanoyl, n-C14:0) + Diphosphate  (cytosol)

17. Acyl-(acyl carrier protein):phosphate acyltransferase (C14:1)
   H+ + Phosphate + Cis-tetradec-7-enoyl-[acyl-carrier protein] (n-C14:1) -> Acyl carrier protein + Tetradecanoyl-phosphate (n-C14:1)  (cytosol)
   Genes: WP_076624432.1 or (WP_017469623.1 and WP_076624432.1)

18. Acyl-phosphate:glycerol-3-phosphate acyltransferase (C14:1)
   Glycerol 3-phosphate + Tetradecanoyl-phosphate (n-C14:1) -> 1-tetradec-7-enoyl-sn-glycerol 3-phosphate + H+ + Phosphate  (cytosol)
   Genes: WP_076622573.1

19. 1-tetradec-7-enoyl-sn-glycerol 3-phosphate O-acyltransferase (n-C14:1), EC 2.3.1.51
   1-tetradec-7-enoyl-sn-glycerol 3-phosphate + Cis-tetradec-7-enoyl-[acyl-carrier protein] (n-C14:1) -> Acyl carrier protein + 1,2-ditetradec-7-enoyl-sn-glycerol 3-phosphate  (cytosol)

20. CDP-diacylglycerol synthetase (n-C14:1), EC 2.7.7.41
   CTP + H+ + 1,2-ditetradec-7-enoyl-sn-glycerol 3-phosphate -> CDP-1,2-ditetradec-7-enoylglycerol + Diphosphate  (cytosol)
   Genes: WP_076624701.1

21. Phosphatidylglycerol synthase (n-C14:1)
   CDP-1,2-ditetradec-7-enoylglycerol + Glycerol 3-phosphate -> CMP + H+ + Phosphatidylglycerophosphate (ditetradec-7-enoyl, n-C14:1)  (cytosol)
   Genes: WP_076622523.1

22. Phosphatidylglycerol phosphate phosphatase (n-C14:1)
   H2O + Phosphatidylglycerophosphate (ditetradec-7-enoyl, n-C14:1) -> Phosphatidylglycerol (ditetradec-7-enoyl, n-C14:1) + Phosphate  (cytosol)

23. Acylphosphatase (C14:1)
   H2O + Tetradecanoyl-phosphate (n-C14:1) -> 2 H+ + Phosphate + Tetradecenoate (n-C14:1)  (cytosol)
   Genes: WP_017470228.1

24. 2-acyl-glycerophospho-ethanolamine acyltransferase (n-C14:1)
   2-Acyl-sn-glycero-3-phosphoethanolamine (n-C14:1) + ATP + Tetradecenoate (n-C14:1) -> AMP + Phosphatidylethanolamine (ditetradec-7-enoyl, n-C14:1) + Diphosphate  (cytosol)

25. Acyl-(acyl carrier protein):phosphate acyltransferase (C16:0)
   H+ + Palmitoyl-ACP (n-C16:0ACP) + Phosphate -> Acyl carrier protein + Hexadecanoyl-phosphate (n-C16:0)  (cytosol)
   Genes: WP_076624432.1 or (WP_017469623.1 and WP_076624432.1)

26. Acyl-phosphate:glycerol-3-phosphate acyltransferase (C16:0)
   Glycerol 3-phosphate + Hexadecanoyl-phosphate (n-C16:0) -> 1-hexadecanoyl-sn-glycerol 3-phosphate + H+ + Phosphate  (cytosol)
   Genes: WP_076622573.1

27. 1-hexadecanoyl-sn-glycerol 3-phosphate O-acyltransferase (n-C16:0), EC 2.3.1.51
   1-hexadecanoyl-sn-glycerol 3-phosphate + Palmitoyl-ACP (n-C16:0ACP) -> Acyl carrier protein + 1,2-dihexadecanoyl-sn-glycerol 3-phosphate  (cytosol)
   Genes: WP_076622463.1

28. CDP-diacylglycerol synthetase (n-C16:0), EC 2.7.7.41
   CTP + H+ + 1,2-dihexadecanoyl-sn-glycerol 3-phosphate -> CDP-1,2-dihexadecanoylglycerol + Diphosphate  (cytosol)
   Genes: WP_076624701.1

29. Phosphatidylglycerol synthase (n-C16:0), EC 2.7.8.5
   CDP-1,2-dihexadecanoylglycerol + Glycerol 3-phosphate -> CMP + H+ + Phosphatidylglycerophosphate (dihexadecanoyl, n-C16:0)  (cytosol)
   Genes: WP_076622523.1

30. Phosphatidylglycerol phosphate phosphatase (n-C16:0), EC 3.1.3.27
   H2O + Phosphatidylglycerophosphate (dihexadecanoyl, n-C16:0) -> Phosphatidylglycerol (dihexadecanoyl, n-C16:0) + Phosphate  (cytosol)
   Genes: WP_017469693.1

31. Phosphatidylserine syntase (n-C16:0), EC 2.7.8.8
   CDP-1,2-dihexadecanoylglycerol + L-Serine -> CMP + H+ + Phosphatidylserine (dihexadecanoyl, n-C16:0)  (cytosol)
   Genes: WP_017469359.1

32. Phosphatidylserine decarboxylase (n-C16:0), EC 4.1.1.65
   H+ + Phosphatidylserine (dihexadecanoyl, n-C16:0) -> CO2 + Phosphatidylethanolamine (dihexadecanoyl, n-C16:0)  (cytosol)
   Genes: WP_076623399.1

33. Acylphosphatase (C16:0)
   H2O + Hexadecanoyl-phosphate (n-C16:0) -> 2 H+ + Hexadecanoate (n-C16:0) + Phosphate  (cytosol)
   Genes: WP_017470228.1

34. Acyl-(acyl carrier protein):phosphate acyltransferase (C16:1)
   H+ + Cis-hexadec-9-enoyl-[acyl-carrier protein] (n-C16:1) + Phosphate -> Acyl carrier protein + Hexadecanoyl-phosphate (n-C16:1)  (cytosol)
   Genes: WP_076624432.1 or (WP_017469623.1 and WP_076624432.1)

35. Acyl-phosphate:glycerol-3-phosphate acyltransferase (C16:1)
   Glycerol 3-phosphate + Hexadecanoyl-phosphate (n-C16:1) -> 1-hexadec-9-enoyl-sn-glycerol 3-phosphate + H+ + Phosphate  (cytosol)
   Genes: WP_076622573.1

36. 1-hexadec-7-enoyl-sn-glycerol 3-phosphate O-acyltransferase (n-C16:1), EC 2.3.1.51
   1-hexadec-9-enoyl-sn-glycerol 3-phosphate + Cis-hexadec-9-enoyl-[acyl-carrier protein] (n-C16:1) -> Acyl carrier protein + 1,2-dihexadec-9-enoyl-sn-glycerol 3-phosphate  (cytosol)

37. CDP-diacylglycerol synthetase (n-C16:1), EC 2.7.7.41
   CTP + H+ + 1,2-dihexadec-9-enoyl-sn-glycerol 3-phosphate -> CDP-1,2-dihexadec-9-enoylglycerol + Diphosphate  (cytosol)
   Genes: WP_076624701.1

38. Phosphatidylglycerol synthase (n-C16:1), EC 2.7.8.5
   CDP-1,2-dihexadec-9-enoylglycerol + Glycerol 3-phosphate -> CMP + H+ + Phosphatidylglycerophosphate (dihexadec-9-enoyl, n-C16:1)  (cytosol)
   Genes: WP_076622523.1

39. Phosphatidylglycerol phosphate phosphatase (n-C16:1), EC 3.1.3.27
   H2O + Phosphatidylglycerophosphate (dihexadec-9-enoyl, n-C16:1) -> Phosphatidylglycerol (dihexadec-9-enoyl, n-C16:1) + Phosphate  (cytosol)
   Genes: WP_017469693.1

40. Acylphosphatase (C16:1)
   H2O + Hexadecanoyl-phosphate (n-C16:1) -> 2 H+ + Hexadecenoate (n-C16:1) + Phosphate  (cytosol)
   Genes: WP_017470228.1

41. 2-acyl-glycerophospho-ethanolamine acyltransferase (n-C16:1)
   2-Acyl-sn-glycero-3-phosphoethanolamine (n-C16:1) + ATP + Hexadecenoate (n-C16:1) -> AMP + Phosphatidylethanolamine (dihexadec-9enoyl, n-C16:1) + Diphosphate  (cytosol)

42. Acyl-(acyl carrier protein):phosphate acyltransferase (C18:0)
   H+ + Octadecanoyl-ACP (n-C18:0ACP) + Phosphate -> Acyl carrier protein + Octadecanoyl-phosphate (n-C18:0)  (cytosol)
   Genes: WP_076624432.1 or (WP_017469623.1 and WP_076624432.1)

43. Acyl-phosphate:glycerol-3-phosphate acyltransferase (C18:0)
   Glycerol 3-phosphate + Octadecanoyl-phosphate (n-C18:0) -> 1-octadecanoyl-sn-glycerol 3-phosphate + H+ + Phosphate  (cytosol)
   Genes: WP_076622573.1

44. 1-octadecanoyl-sn-glycerol 3-phosphate O-acyltransferase (n-C18:0), EC 2.3.1.51
   1-octadecanoyl-sn-glycerol 3-phosphate + Octadecanoyl-ACP (n-C18:0ACP) -> Acyl carrier protein + 1,2-dioctadecanoyl-sn-glycerol 3-phosphate  (cytosol)

45. CDP-diacylglycerol synthetase (n-C18:0), EC 2.7.7.41
   CTP + H+ + 1,2-dioctadecanoyl-sn-glycerol 3-phosphate -> CDP-1,2-dioctadecanoylglycerol + Diphosphate  (cytosol)
   Genes: WP_076624701.1

46. Phosphatidylglycerol synthase (n-C18:0), EC 2.7.8.5
   CDP-1,2-dioctadecanoylglycerol + Glycerol 3-phosphate -> CMP + H+ + Phosphatidylglycerophosphate (dioctadecanoyl, n-C18:0)  (cytosol)
   Genes: WP_076622523.1

47. Phosphatidylglycerol phosphate phosphatase (n-C18:0), EC 3.1.3.27
   H2O + Phosphatidylglycerophosphate (dioctadecanoyl, n-C18:0) -> Phosphatidylglycerol (dioctadecanoyl, n-C18:0) + Phosphate  (cytosol)
   Genes: WP_017469693.1

48. Phosphatidylserine syntase (n-C18:0), EC 2.7.8.8
   CDP-1,2-dioctadecanoylglycerol + L-Serine -> CMP + H+ + Phosphatidylserine (dioctadecanoyl, n-C18:0)  (cytosol)
   Genes: WP_017469359.1

49. Phosphatidylserine decarboxylase (n-C18:0), EC 4.1.1.65
   H+ + Phosphatidylserine (dioctadecanoyl, n-C18:0) -> CO2 + Phosphatidylethanolamine (dioctadecanoyl, n-C18:0)  (cytosol)
   Genes: WP_076623399.1

50. Acyl-(acyl carrier protein):phosphate acyltransferase (C18:1)
   H+ + Cis-octadec-11-enoyl-[acyl-carrier protein] (n-C18:1) + Phosphate -> Acyl carrier protein + Octadecanoyl-phosphate (n-C18:1)  (cytosol)
   Genes: WP_076624432.1 or (WP_017469623.1 and WP_076624432.1)

51. Acyl-phosphate:glycerol-3-phosphate acyltransferase (C18:1)
   Glycerol 3-phosphate + Octadecanoyl-phosphate (n-C18:1) -> 1-octadec-11-enoyl-sn-glycerol 3-phosphate + H+ + Phosphate  (cytosol)
   Genes: WP_076622573.1

52. 1-octadec-7-enoyl-sn-glycerol 3-phosphate O-acyltransferase (n-C18:1), EC 2.3.1.51
   1-octadec-11-enoyl-sn-glycerol 3-phosphate + Cis-octadec-11-enoyl-[acyl-carrier protein] (n-C18:1) -> Acyl carrier protein + 1,2-dioctadec-11-enoyl-sn-glycerol 3-phosphate  (cytosol)

53. CDP-diacylglycerol synthetase (n-C18:1), EC 2.7.7.41
   CTP + H+ + 1,2-dioctadec-11-enoyl-sn-glycerol 3-phosphate -> CDP-1,2-dioctadec-11-enoylglycerol + Diphosphate  (cytosol)
   Genes: WP_076624701.1

54. Phosphatidylglycerol synthase (n-C18:1), EC 2.7.8.5
   CDP-1,2-dioctadec-11-enoylglycerol + Glycerol 3-phosphate -> CMP + H+ + Phosphatidylglycerophosphate (dioctadec-11-enoyl, n-C18:1)  (cytosol)
   Genes: WP_076622523.1

55. Phosphatidylglycerol phosphate phosphatase (n-C18:1), EC 3.1.3.27
   H2O + Phosphatidylglycerophosphate (dioctadec-11-enoyl, n-C18:1) -> Phosphatidylglycerol (dioctadec-11-enoyl, n-C18:1) + Phosphate  (cytosol)
   Genes: WP_017469693.1

56. Acylphosphatase (C18:1)
   H2O + Octadecanoyl-phosphate (n-C18:1) -> 2 H+ + Octadecenoate (n-C18:1) + Phosphate  (cytosol)
   Genes: WP_017470228.1

57. 2-acyl-glycerophospho-ethanolamine acyltransferase (n-C18:1)
   2-Acyl-sn-glycero-3-phosphoethanolamine (n-C18:1) + ATP + Octadecenoate (n-C18:1) -> AMP + Phosphatidylethanolamine (dioctadec-11-enoyl, n-C18:1) + Diphosphate  (cytosol)

58. Glycerophosphodiester phosphodiesterase (Glycerophosphocholine), EC 3.1.4.46
   Sn-Glycero-3-phosphocholine + H2O -> Choline + Glycerol 3-phosphate + H+  (cytosol)
   Genes: WP_076623277.1 or WP_076623607.1

59. Glycerol-3-phosphate dehydrogenase (NAD), EC 1.1.1.94
   Glycerol 3-phosphate + NAD+ <-> Dihydroxyacetone phosphate + H+ + NADH  (cytosol)
   Genes: WP_076624603.1 or WP_076624806.1 or WP_083697945.1

60. Glycerol-3-phosphate dehydrogenase (NADP), EC 1.1.1.94
   Dihydroxyacetone phosphate + H+ + NADPH -> Glycerol 3-phosphate + NADP+  (cytosol)
   Genes: WP_076622997.1

61. Glycerophosphodiester phosphodiesterase (Glycerophosphoserine), EC 3.1.4.46
   Glycerophosphoserine + H2O -> Glycerol 3-phosphate + H+ + L-Serine  (cytosol)
   Genes: WP_076623277.1 or WP_076623607.1

62. Glycerophosphodiester phosphodiesterase (Glycerophosphoglycerol), EC 3.1.4.46
   Glycerophosphoglycerol + H2O -> Glycerol + Glycerol 3-phosphate + H+  (cytosol)
   Genes: WP_076623277.1 or WP_076623607.1

63. Glycerophosphodiester phosphodiesterase (Glycerophosphoinositol), EC 3.1.4.44
   Sn-Glycero-3-phospho-1-inositol + H2O -> Glycerol 3-phosphate + H+ + Myo-Inositol  (cytosol)
   Genes: WP_076623277.1 or WP_076623607.1

64. Lysophospholipase L2 (2-acylglycerophosphoethanolamine, n-C16:0), EC 3.1.1.5
   2-Acyl-sn-glycero-3-phosphoethanolamine (n-C16:0) + H2O -> Sn-Glycero-3-phosphoethanolamine + H+ + Hexadecanoate (n-C16:0)  (cytosol)
   Genes: WP_076623996.1

65. Glycerophosphodiester phosphodiesterase (Glycerophosphoethanolamine), EC 3.1.4.46
   Sn-Glycero-3-phosphoethanolamine + H2O -> Ethanolamine + Glycerol 3-phosphate + H+  (cytosol)
   Genes: WP_076623277.1 or WP_076623607.1

66. Phosphatidylglycerol phosphate phosphatase (periplasm, n-C14:0), EC 3.1.3.27
   H2O + Phosphatidylglycerophosphate (didodecanoyl, n-C12:0) -> Phosphatidylglycerol (didodecanoyl, n-C12:0) + Phosphate  (periplasm)
   Genes: WP_017469693.1

67. Cardiolipin synthase (periplasmic, n-C12:0)
   2 Phosphatidylglycerol (didodecanoyl, n-C12:0) <-> Cardiolipin (tetradodecanoyl, n-C12:0) + Glycerol  (periplasm)
   Genes: WP_076622609.1 or WP_076623508.1

68. Cardiolipin hydrolase (periplasm, n-C12:0)
   Cardiolipin (tetradodecanoyl, n-C12:0) + H2O -> H+ + 1,2-didodecanoyl-sn-glycerol 3-phosphate + Phosphatidylglycerol (didodecanoyl, n-C12:0)  (periplasm)

69. Phospholipase A2 (phosphatidate, n-C12:0) (periplasm), EC 3.1.1.4
   H2O + 1,2-didodecanoyl-sn-glycerol 3-phosphate -> 1-dodecanoyl-sn-glycerol 3-phosphate + Dodecanoate (n-C12:0) + H+  (periplasm)

70. Lysophospholipase L1 (2-acylglycerophosphotidate, n-C12:0) (periplasm), EC 3.1.1.5
   1-dodecanoyl-sn-glycerol 3-phosphate + H2O -> Dodecanoate (n-C12:0) + Glycerol 3-phosphate + H+  (periplasm)
   Genes: WP_076625291.1

71. Cardiolipin synthase (periplasmic, n-C16:0)
   2 Phosphatidylglycerol (dihexadecanoyl, n-C16:0) <-> Cardiolipin (tetrahexadecanoyl, n-C16:0) + Glycerol  (periplasm)
   Genes: WP_076622609.1 or WP_076623508.1

72. Cardiolipin hydrolase (periplasm, n-C16:0)
   Cardiolipin (tetrahexadecanoyl, n-C16:0) + H2O -> H+ + 1,2-dihexadecanoyl-sn-glycerol 3-phosphate + Phosphatidylglycerol (dihexadecanoyl, n-C16:0)  (periplasm)

73. Phospholipase A2 (phosphatidate, n-C16:0) (periplasm), EC 3.1.1.4
   H2O + 1,2-dihexadecanoyl-sn-glycerol 3-phosphate -> 1-hexadecanoyl-sn-glycerol 3-phosphate + H+ + Hexadecanoate (n-C16:0)  (periplasm)

74. Lysophospholipase L1 (2-acylglycerophosphotidate, n-C16:0) (periplasm), EC 3.1.1.5
   1-hexadecanoyl-sn-glycerol 3-phosphate + H2O -> Glycerol 3-phosphate + H+ + Hexadecanoate (n-C16:0)  (periplasm)
   Genes: WP_076625291.1

75. Cardiolipin synthase (periplasmic, n-C16:1)
   2 Phosphatidylglycerol (dihexadec-9-enoyl, n-C16:1) <-> Cardiolipin (tetrahexadec-9-enoyl, n-C16:1) + Glycerol  (periplasm)
   Genes: WP_076622609.1 or WP_076623508.1

76. Cardiolipin hydrolase (periplasm, n-C16:1)
   Cardiolipin (tetrahexadec-9-enoyl, n-C16:1) + H2O -> H+ + 1,2-dihexadec-9-enoyl-sn-glycerol 3-phosphate + Phosphatidylglycerol (dihexadec-9-enoyl, n-C16:1)  (periplasm)

77. Phospholipase A2 (phosphatidate, n-C16:1) (periplasm)
   H2O + 1,2-dihexadec-9-enoyl-sn-glycerol 3-phosphate -> 1-hexadec-9-enoyl-sn-glycerol 3-phosphate + H+ + Hexadecenoate (n-C16:1)  (periplasm)

78. Lysophospholipase L1 (2-acylglycerophosphotidate, n-C16:1) (periplasm)
   1-hexadec-9-enoyl-sn-glycerol 3-phosphate + H2O -> Glycerol 3-phosphate + H+ + Hexadecenoate (n-C16:1)  (periplasm)
   Genes: WP_076625291.1

79. Cardiolipin synthase (periplasmic, n-C18:0)
   2 Phosphatidylglycerol (dioctadecanoyl, n-C18:0) <-> Cardiolipin (tetraoctadecanoyl, n-C18:0) + Glycerol  (periplasm)
   Genes: WP_076622609.1 or WP_076623508.1

80. Cardiolipin hydrolase (periplasm, n-C18:0)
   Cardiolipin (tetraoctadecanoyl, n-C18:0) + H2O -> H+ + 1,2-dioctadecanoyl-sn-glycerol 3-phosphate + Phosphatidylglycerol (dioctadecanoyl, n-C18:0)  (periplasm)

81. Phospholipase A2 (phosphatidate, n-C18:0) (periplasm), EC 3.1.1.4
   H2O + 1,2-dioctadecanoyl-sn-glycerol 3-phosphate -> 1-octadecanoyl-sn-glycerol 3-phosphate + H+ + Octadecanoate (n-C18:0)  (periplasm)

82. Lysophospholipase L1 (2-acylglycerophosphotidate, n-C18:0) (periplasm), EC 3.1.1.5
   1-octadecanoyl-sn-glycerol 3-phosphate + H2O -> Glycerol 3-phosphate + H+ + Octadecanoate (n-C18:0)  (periplasm)
   Genes: WP_076625291.1

83. Cardiolipin synthase (periplasmic, n-C18:1)
   2 Phosphatidylglycerol (dioctadec-11-enoyl, n-C18:1) <-> Cardiolipin (tetraoctadec-11-enoyl, n-C18:1) + Glycerol  (periplasm)
   Genes: WP_076622609.1 or WP_076623508.1

84. Cardiolipin hydrolase (periplasm, n-C18:1)
   Cardiolipin (tetraoctadec-11-enoyl, n-C18:1) + H2O -> H+ + 1,2-dioctadec-11-enoyl-sn-glycerol 3-phosphate + Phosphatidylglycerol (dioctadec-11-enoyl, n-C18:1)  (periplasm)

85. Phospholipase A2 (phosphatidate, n-C18:1) (periplasm)
   H2O + 1,2-dioctadec-11-enoyl-sn-glycerol 3-phosphate -> 1-octadec-11-enoyl-sn-glycerol 3-phosphate + H+ + Octadecenoate (n-C18:1)  (periplasm)

86. Lysophospholipase L1 (2-acylglycerophosphotidate, n-C18:1) (periplasm)
   1-octadec-11-enoyl-sn-glycerol 3-phosphate + H2O -> Glycerol 3-phosphate + H+ + Octadecenoate (n-C18:1)  (periplasm)
   Genes: WP_076625291.1

87. Phosphatidylglycerol phosphate phosphatase (periplasm, n-C14:0)
   H2O + Phosphatidylglycerophosphate (ditetradecanoyl, n-C14:0) -> Phosphatidylglycerol (ditetradecanoyl, n-C14:0) + Phosphate  (periplasm)

88. Phospholipase A2 (phosphatidylglycerol, n-C14:0) (periplasm)
   H2O + Phosphatidylglycerol (ditetradecanoyl, n-C14:0) -> 1-Acyl-sn-glycero-3-phosphoglycerol (n-C14:0) + H+ + Tetradecanoate (n-C14:0)  (periplasm)

89. Lysophospholipase L1 (2-acylglycerophosphoglycerol, n-C14:0) (periplasm)
   1-Acyl-sn-glycero-3-phosphoglycerol (n-C14:0) + H2O -> Glycerophosphoglycerol + H+ + Tetradecanoate (n-C14:0)  (periplasm)
   Genes: WP_076625291.1

90. Phosphatidylglycerol phosphate phosphatase (periplasm, n-C14:1)
   H2O + Phosphatidylglycerophosphate (ditetradec-7-enoyl, n-C14:1) -> Phosphatidylglycerol (ditetradec-7-enoyl, n-C14:1) + Phosphate  (periplasm)

91. Phospholipase A2 (phosphatidylglycerol, n-C14:1) (periplasm)
   H2O + Phosphatidylglycerol (ditetradec-7-enoyl, n-C14:1) -> 1-Acyl-sn-glycero-3-phosphoglycerol (n-C14:1) + H+ + Tetradecenoate (n-C14:1)  (periplasm)

92. Lysophospholipase L1 (2-acylglycerophosphoglycerol, n-C14:1) (periplasm)
   1-Acyl-sn-glycero-3-phosphoglycerol (n-C14:1) + H2O -> Glycerophosphoglycerol + H+ + Tetradecenoate (n-C14:1)  (periplasm)
   Genes: WP_076625291.1

93. Phosphatidylglycerol phosphate phosphatase (periplasm, n-C16:0), EC 3.1.3.27
   H2O + Phosphatidylglycerophosphate (dihexadecanoyl, n-C16:0) -> Phosphatidylglycerol (dihexadecanoyl, n-C16:0) + Phosphate  (periplasm)
   Genes: WP_017469693.1

94. Phosphatidylglycerol phosphate phosphatase (periplasm, n-C16:1), EC 3.1.3.27
   H2O + Phosphatidylglycerophosphate (dihexadec-9-enoyl, n-C16:1) -> Phosphatidylglycerol (dihexadec-9-enoyl, n-C16:1) + Phosphate  (periplasm)
   Genes: WP_017469693.1

95. Phosphatidylglycerol phosphate phosphatase (periplasm, n-C18:0), EC 3.1.3.27
   H2O + Phosphatidylglycerophosphate (dioctadecanoyl, n-C18:0) -> Phosphatidylglycerol (dioctadecanoyl, n-C18:0) + Phosphate  (periplasm)
   Genes: WP_017469693.1

96. Phosphatidylglycerol phosphate phosphatase (periplasm, n-C18:1), EC 3.1.3.27
   H2O + Phosphatidylglycerophosphate (dioctadec-11-enoyl, n-C18:1) -> Phosphatidylglycerol (dioctadec-11-enoyl, n-C18:1) + Phosphate  (periplasm)
   Genes: WP_017469693.1

97. Phospholipase A1 (phosphatidylethanolamine, n-C12:0) (periplasm)
   H2O + Phosphatidylethanolamine (didodecanoyl, n-C12:0) -> 2-Acyl-sn-glycero-3-phosphoethanolamine (n-C12:0) + Dodecanoate (n-C12:0) + H+  (periplasm)

98. Phospholipase A1 (phosphatidylethanolamine, n-C14:0) (periplasm)
   H2O + Phosphatidylethanolamine (ditetradecanoyl, n-C14:0) -> 2-Acyl-sn-glycero-3-phosphoethanolamine (n-C14:0) + H+ + Tetradecanoate (n-C14:0)  (periplasm)

99. Phospholipase A1 (phosphatidylethanolamine, n-C14:1) (periplasm)
   H2O + Phosphatidylethanolamine (ditetradec-7-enoyl, n-C14:1) -> 2-Acyl-sn-glycero-3-phosphoethanolamine (n-C14:1) + H+ + Tetradecenoate (n-C14:1)  (periplasm)

100. Phospholipase A1 (phosphatidylethanolamine, n-C16:1) (periplasm)
   H2O + Phosphatidylethanolamine (dihexadec-9enoyl, n-C16:1) -> 2-Acyl-sn-glycero-3-phosphoethanolamine (n-C16:1) + H+ + Hexadecenoate (n-C16:1)  (periplasm)

101. Phospholipase A1 (phosphatidylethanolamine, n-C18:1) (periplasm)
   H2O + Phosphatidylethanolamine (dioctadec-11-enoyl, n-C18:1) -> 2-Acyl-sn-glycero-3-phosphoethanolamine (n-C18:1) + H+ + Octadecenoate (n-C18:1)  (periplasm)

102. Phospholipase A2 (phosphatidate, n-C14:0) (periplasm), EC 3.1.1.4
   H2O + 1,2-ditetradecanoyl-sn-glycerol 3-phosphate -> 1-tetradecanoyl-sn-glycerol 3-phosphate + H+ + Tetradecanoate (n-C14:0)  (periplasm)

103. Lysophospholipase L1 (2-acylglycerophosphotidate, n-C14:0) (periplasm), EC 3.1.1.5
   1-tetradecanoyl-sn-glycerol 3-phosphate + H2O -> Glycerol 3-phosphate + H+ + Tetradecanoate (n-C14:0)  (periplasm)
   Genes: WP_076625291.1

104. Phospholipase A2 (phosphatidate, n-C14:1) (periplasm), EC 3.1.1.4
   H2O + 1,2-ditetradec-7-enoyl-sn-glycerol 3-phosphate -> 1-tetradec-7-enoyl-sn-glycerol 3-phosphate + H+ + Tetradecenoate (n-C14:1)  (periplasm)

105. Lysophospholipase L1 (2-acylglycerophosphotidate, n-C14:1) (periplasm), EC 3.1.1.5
   1-tetradec-7-enoyl-sn-glycerol 3-phosphate + H2O -> Glycerol 3-phosphate + H+ + Tetradecenoate (n-C14:1)  (periplasm)
   Genes: WP_076625291.1

106. Phospholipase A2 (phosphatidylethanolamine, n-C16:0) (periplasm)
   H2O + Phosphatidylethanolamine (dihexadecanoyl, n-C16:0) -> 1-Acyl-sn-glycero-3-phosphoethanolamine (n-C16:0) + H+ + Hexadecanoate (n-C16:0)  (periplasm)

107. Lysophospholipase L1 (2-acylglycerophosphoethanolamine, n-C16:0) (periplasm)
   1-Acyl-sn-glycero-3-phosphoethanolamine (n-C16:0) + H2O -> Sn-Glycero-3-phosphoethanolamine + H+ + Hexadecanoate (n-C16:0)  (periplasm)
   Genes: WP_076625291.1

108. Phospholipase A2 (phosphatidylethanolamine, n-C18:0) (periplasm)
   H2O + Phosphatidylethanolamine (dioctadecanoyl, n-C18:0) -> 1-Acyl-sn-glycero-3-phosphoethanolamine (n-C18:0) + H+ + Octadecanoate (n-C18:0)  (periplasm)

109. Lysophospholipase L1 (2-acylglycerophosphoethanolamine, n-C18:0) (periplasm)
   1-Acyl-sn-glycero-3-phosphoethanolamine (n-C18:0) + H2O -> Sn-Glycero-3-phosphoethanolamine + H+ + Octadecanoate (n-C18:0)  (periplasm)
   Genes: WP_076625291.1